Mevalonate Branch of Isoprenoid Biosynthesis in Staphylococcus aureus RF122
Subsystem of Staphylococcus_aureus_RF122_SEED_model (yw595/SEED), a genome-scale metabolic model of Staphylococcus aureus RF122. It holds 9 reactions and 8 genes.

reaction | equation | compartment | EC | gene rule | PMID
(S)-3-Hydroxy-3-methylglutaryl-CoA acetoacetyl-CoA-lyase | H2O + Acetyl-CoA + Acetoacetyl-CoA -> CoA + H+ + HMG-CoA | cytosol | 2.3.3.10 | peg.2350 | -
(R)-Mevalonate:NADP+ oxidoreductase (CoA acylating) | 2 NADPH + 2 H+ + HMG-CoA -> 2 NADP + CoA + Mevalonic acid | cytosol | 1.1.1.34 | peg.2349 | -
ATP:(R)-mevalonate 5-phosphotransferase | ATP + Mevalonic acid <-> ADP + 5-phosphomevalonate | cytosol | 2.7.1.36 | peg.574 | -
ATP:(R)-5-phosphomevalonate phosphotransferase | ATP + 5-phosphomevalonate <-> ADP + 5-diphosphomevalonate | cytosol | 2.7.4.2 | peg.576 | -
ATP:(R)-5-diphosphomevalonate carboxy-lyase (dehydrating) | ATP + 5-diphosphomevalonate -> ADP + Phosphate + CO2 + Isopentenyldiphosphate | cytosol | 4.1.1.33 | peg.575 | -
Isopentenyl-diphosphate delta3-delta2-isomerase | Isopentenyldiphosphate <-> DMAPP | cytosol | 5.3.3.2 | peg.2163 | -
di-trans,poly-cis-Decaprenyl-diphosphate:isopentenyl-diphosphate | 7 Isopentenyldiphosphate + trans,trans,cis-Geranylgeranyl diphosphate -> 7 PPi + Bactoprenyl diphosphate | cytosol | 2.5.1.31 | peg.1423 | -
Farnesyl diphosphate:Isopentenyl diphosphate farnesyl transferase | Isopentenyldiphosphate + Farnesyldiphosphate -> PPi + trans,trans,cis-Geranylgeranyl diphosphate | cytosol | 2.5.1.- | peg.1423 | -
ATP: 4-(Cytidine 5'-diphospho)-2-C-methyl-D-erythritol | ATP + 4--cytidine5-diphospho-2-C-methyl-D-erythritol <-> ADP + 2-phospho-4--cytidine5-diphospho-2-C-methyl-D-erythritol | cytosol | 2.7.1.148 | peg.100 | -